One subsystem of Genome-scale model of Yarrowia lipolytica W29 (yhong075-sketch/iyali26_gem), a genome-scale metabolic model of Yarrowia lipolytica: 9 reactions and 9 genes.

1. phosphatidylinositol N-acetylglucosaminyltransferase, GPI-anchor assembly, step 1, EC 2.4.1.198
   UDP-N-acetyl-alpha-D-glucosamine [cytoplasm] + 1-phosphatidyl-1D-myo-inositol [endosomal membrane] + 2 H+_p+1 [cytoplasm] → UDP [cytoplasm] + 6-(N-acetyl-alpha-D-glucosaminyl)-1-phosphatidyl-1D-myo-inositol [endoplasmic reticulum]

2. GPI-anchor assembly, step 2, EC 3.5.1.89
   H2O + 6-(N-acetyl-alpha-D-glucosaminyl)-1-phosphatidyl-1D-myo-inositol ⇌ H+_p+1 + 6-(alpha-D-glucosaminyl)-1-phosphatidyl-1D-myo-inositol + acetate  (endoplasmic reticulum)
   Genes: YALI1_E25932g [YALI1E25932g]

3. acylation of GPI inositol at 2 position, GPI-anchor assembly, step 3, EC 2.3.-.-
   6-(alpha-D-glucosaminyl)-1-phosphatidyl-1D-myo-inositol + palmitoyl-CoA ⇌ 6-(alpha-D-glucosaminyl)-O-acyl-1-phosphatidyl-1D-myo-inositol + CoA  (endoplasmic reticulum)
   Genes: COBRAProtein101 [YALI1C32810g]

4. GPI-anchor assembly, step 5
   6-(alpha-D-glucosaminyl)-O-acyl-1-phosphatidyl-1D-myo-inositol + dolichyl D-mannosyl phosphate ⇌ dolichyl phosphate + 6-O-[alpha-D-mannosyl-(1-4)-alpha-D-glucosaminyl]-O-acyl-1-phosphatidyl-1D-myo-inositol  (endoplasmic reticulum)
   Genes: COBRAProtein399 [YALI1A21970g] and COBRAProtein400 [YALI1E20666g]

5. GPI-anchor assembly, step 7, EC 2.4.1.-
   dolichyl D-mannosyl phosphate + 6-O-{2-O-[(2-aminoethyl)phosphoryl]-alpha-D-mannosyl-(1-4)-alpha-D-glucosaminyl}-O-acyl-1-phosphatidyl-1D-myo-inositol ⇌ dolichyl phosphate + 6-O-{alpha-D-mannosyl-(1-6)-2-O-[(2-aminoethyl)phosphoryl]-alpha-D-mannosyl-(1-4)-alpha-D-glucosaminyl}-O-acyl-1-phosphatidyl-1D-myo-inositol  (endoplasmic reticulum)
   Genes: COBRAProtein402 [YALI1F15403g]

6. GPI-anchor assembly, step 8, EC 2.4.1.-
   dolichyl D-mannosyl phosphate + 6-O-{alpha-D-mannosyl-(1-6)-2-O-[(2-aminoethyl)phosphoryl]-alpha-D-mannosyl-(1-4)-alpha-D-glucosaminyl}-O-acyl-1-phosphatidyl-1D-myo-inositol ⇌ 6-O-{alpha-D-mannosyl-(1-2)-alpha-D-mannosyl-(1-6)-2-O-[(2-aminoethyl)phosphoryl]-alpha-D-mannosyl-(1-4)-alpha-D-glucosaminyl}-O-acyl-1-phosphatidyl-1D-myo-inositol + dolichyl phosphate  (endoplasmic reticulum)
   Genes: COBRAProtein403 [YALI1D05270g]

7. GPI-anchor assembly, step 9
   phosphatidylethanolamine + 6-O-{alpha-D-mannosyl-(1-2)-alpha-D-mannosyl-(1-6)-2-O-[(2-aminoethyl)phosphoryl]-alpha-D-mannosyl-(1-4)-alpha-D-glucosaminyl}-O-acyl-1-phosphatidyl-1D-myo-inositol ⇌ 6-[6-(2-aminoethylphosphoryl)-alpha-mannosyl-(1-6)-2-(2-aminoethylphosphoryl)-alpha-mannosyl-(1-6)-alpha-2-(2-aminoethylphosphoryl)mannosyl-(1-4)-alpha-glucosaminyl]-O-acyl-1-phosphatidyl-1D-myo-inositol + diglyceride  (endoplasmic reticulum)
   Genes: COBRAProtein404 [YALI1E04744g] or COBRAProtein405 [YALI1E14925g]

8. GPI-anchor assembly, step 6, EC 2.-.-.-
   6-O-[alpha-D-mannosyl-(1-4)-alpha-D-glucosaminyl]-O-acyl-1-phosphatidyl-1D-myo-inositol + phosphatidylethanolamine ⇌ 6-O-{2-O-[(2-aminoethyl)phosphoryl]-alpha-D-mannosyl-(1-4)-alpha-D-glucosaminyl}-O-acyl-1-phosphatidyl-1D-myo-inositol + diglyceride  (endoplasmic reticulum)
   Genes: COBRAProtein401 [YALI1F27343g]

Boundary reactions, endoplasmic reticulum, leaves the system: 6-[6-(2-aminoethylphosphoryl)-alpha-mannosyl-(1-6)-2-(2-aminoethylphosphoryl)-alpha-mannosyl-(1-6)-alpha-2-(2-aminoethylphosphoryl)mannosyl-(1-4)-alpha-glucosaminyl]-O-acyl-1-phosphatidyl-1D-myo-inositol.

Genes: COBRAProtein101, YALI1_E25932g, COBRAProtein399, COBRAProtein400, COBRAProtein401, COBRAProtein402, COBRAProtein403, COBRAProtein404, COBRAProtein405

Subsystem: Glycosylphosphatidylinositol (GPI)-anchor biosynthesis